Glycerophospholipid metabolism in an organism or community that the file does not name
Subsystem of Rhizobium_SEED_model (davidarturolr/BCOM4102), a genome-scale metabolic model of an organism or community that the file does not name. It holds 3 reactions and 4 genes.
The model file names no subsystems; reactions are grouped by the subsystem or pathway that their identifiers have in BiGG, VMH, KEGG or MetaCyc, so a group may be only a fragment of its pathway.

- H2O + Glycerophosphocholine => H+ + Glycerol-3-phosphate + Choline in the cytosol_0. sn-Glycero-3-phosphocholine glycerophosphohydrolase (EC 3.1.4.2, 3.1.4.46), encoded by fig|6666666.757264.peg.947.
- FAD + H+ + Glycerol-3-phosphate <=> Glycerone-phosphate + FADH2 in the cytosol_0. sn-Glycerol-3-phosphate:(acceptor) 2-oxidoreductase (EC 1.1.5.3, 1.1.99.5), encoded by fig|6666666.757264.peg.426 or fig|6666666.757264.peg.586 or fig|6666666.757264.peg.596.
- H2O + Glycerophosphoethanolamine <=> H+ + Glycerol-3-phosphate + Aminoethanol in the cytosol_0. sn-Glycero-3-phosphoethanolamine glycerophosphohydrolase (EC 3.1.4.2, 3.1.4.46), encoded by fig|6666666.757264.peg.947.